Pathway: Nucleotide metabolism - Fusobacterium vincentii 3_1_36A2
KEGG pathway fnc01232
Organism: Fusobacterium vincentii 3_1_36A2 (Prokaryotes > Bacteria > Fusobacteriota > Fusobacterium)
Derived from the reference map by orthology, which does not show that the pathway is active here.
Class: Pathway map

[Guanine ribonucleotide biosynthesis, IMP => GDP,GTP (module M00050, partly present)]
1) IMP => Xanthosine 5'-phosphate. IMP + NAD+ + H2O <=> Xanthosine 5'-phosphate + NADH + H+ (R01130, EC 1.1.1.205). Catalysed by IMP dehydrogenase: HMPREF0946_00689.
2) Xanthosine 5'-phosphate => GMP. ATP + Xanthosine 5'-phosphate + Ammonia <=> AMP + Diphosphate + GMP (R01230, EC 6.3.5.2). Catalysed by GMP synthase (glutamine-hydrolysing): HMPREF0946_01064. Alternatively: ATP + Xanthosine 5'-phosphate + L-Glutamine + H2O <=> AMP + Diphosphate + GMP + L-Glutamate (R01231, EC 6.3.5.2). Catalysed by GMP synthase (glutamine-hydrolysing): HMPREF0946_01064.
3) GMP <=> GDP. ATP + GMP <=> ADP + GDP (R00332, EC 2.7.4.8). Catalysed by guanylate kinase: HMPREF0946_01950.
4) GDP <=> GTP. Reaction R00330. No gene is listed for this step.

[Deoxyribonucleotide biosynthesis, ADP/GDP/CDP/UDP => dATP/dGTP/dCTP/dUTP (module M00053, partly present)]
1) ADP => dADP. dADP + Thioredoxin disulfide + H2O <=> Thioredoxin + ADP (R02017, EC 1.17.4.1). Catalysed by ribonucleoside-diphosphate reductase alpha chain: HMPREF0946_01403; ribonucleoside-diphosphate reductase beta chain: HMPREF0946_01402.
2) dADP <=> dATP. Reaction R01137. No gene is listed for this step.
3) New starting compound: GDP => dGDP. dGDP + Thioredoxin disulfide + H2O <=> GDP + Thioredoxin (R02019, EC 1.17.4.1). Catalysed by ribonucleoside-diphosphate reductase alpha chain: HMPREF0946_01403; ribonucleoside-diphosphate reductase beta chain: HMPREF0946_01402.
4) dGDP <=> dGTP. Reaction R01857. No gene is listed for this step.
5) New starting compound: CDP => dCDP. dCDP + Thioredoxin disulfide + H2O <=> Thioredoxin + CDP (R02024, EC 1.17.4.1). Catalysed by ribonucleoside-diphosphate reductase alpha chain: HMPREF0946_01403; ribonucleoside-diphosphate reductase beta chain: HMPREF0946_01402.
6) dCDP <=> dCTP. Reaction R02326. No gene is listed for this step.
7) New starting compound: UDP <=> dUDP. dUDP + Thioredoxin disulfide + H2O <=> Thioredoxin + UDP (R02018, EC 1.17.4.1). Catalysed by ribonucleoside-diphosphate reductase alpha chain: HMPREF0946_01403; ribonucleoside-diphosphate reductase beta chain: HMPREF0946_01402.
8) dUDP <=> dUTP. Reaction R02331. No gene is listed for this step.

[Pyrimidine deoxyribonucleotide biosynthesis, UDP => dTTP (module M00938, partly present)]
1) UDP <=> dUDP. Reaction R02018 (HMPREF0946_01403, HMPREF0946_01402), as in step 7 of module M00053.
2) dUDP <=> dUTP. Reaction R02331. No gene is listed for this step.
3) dUTP => dUMP. dUTP + H2O <=> dUMP + Diphosphate (R02100, EC 3.6.1.23). Catalysed by dUTP diphosphatase: HMPREF0946_00489.
4) dUMP => dTMP. dUMP + 5,10-Methylenetetrahydrofolate <=> Dihydrofolate + dTMP (R02101, EC 2.1.1.45). Catalysed by thymidylate synthase: HMPREF0946_01447.
5) dTMP => dTDP. ATP + dTMP <=> ADP + dTDP (R02094, EC 2.7.4.9). Catalysed by dTMP kinase: HMPREF0946_00782.
6) dTDP <=> dTTP. Reaction R02093. No gene is listed for this step.

[Adenine ribonucleotide biosynthesis, IMP => ADP,ATP (module M00049, partly present)]
1) IMP => N6-(1,2-Dicarboxyethyl)-AMP. GTP + IMP + L-Aspartate <=> GDP + Orthophosphate + N6-(1,2-Dicarboxyethyl)-AMP (R01135, EC 6.3.4.4). Catalysed by adenylosuccinate synthase: HMPREF0946_01666.
2) N6-(1,2-Dicarboxyethyl)-AMP => AMP. N6-(1,2-Dicarboxyethyl)-AMP <=> Fumarate + AMP (R01083, EC 4.3.2.2). Catalysed by adenylosuccinate lyase: HMPREF0946_00872.
3) AMP <=> ADP. ATP + AMP <=> 2 ADP (R00127, EC 2.7.4.3). Catalysed by adenylate kinase: HMPREF0946_00759.
4) ADP <=> ATP. Reaction R00331. No gene is listed for this step.

[Further reactions]
* Adenosine => Inosine. Adenosine + H2O <=> Inosine + Ammonia (R01560, EC 3.5.4.4). Catalysed by purine-nucleoside/S-methyl-5'-thioadenosine phosphorylase / adenosine deaminase: HMPREF0946_01723.
* Inosine <=> Hypoxanthine. Inosine + Orthophosphate <=> Hypoxanthine + alpha-D-Ribose 1-phosphate (R01863, EC 2.4.2.1). Catalysed by purine-nucleoside phosphorylase: HMPREF0946_00002; purine-nucleoside/S-methyl-5'-thioadenosine phosphorylase / adenosine deaminase: HMPREF0946_01723.
* UMP <=> UDP. ATP + UMP <=> ADP + UDP (R00158, EC 2.7.4.22). Catalysed by uridylate kinase: HMPREF0946_01712.
* Guanosine <=> Guanine. Guanosine + Orthophosphate <=> Guanine + alpha-D-Ribose 1-phosphate (R02147, EC 2.4.2.1). Catalysed by purine-nucleoside phosphorylase: HMPREF0946_00002; purine-nucleoside/S-methyl-5'-thioadenosine phosphorylase / adenosine deaminase: HMPREF0946_01723.
* Adenine <=> AMP. AMP + Diphosphate <=> Adenine + 5-Phospho-alpha-D-ribose 1-diphosphate (R00190, EC 2.4.2.7). Catalysed by adenine phosphoribosyltransferase: HMPREF0946_01173, HMPREF0946_01819.
* Hypoxanthine => IMP. IMP + Diphosphate <=> Hypoxanthine + 5-Phospho-alpha-D-ribose 1-diphosphate (R01132, EC 2.4.2.8). Catalysed by hypoxanthine phosphoribosyltransferase: HMPREF0946_01024.
* Deoxyguanosine <=> Guanine. Deoxyguanosine + Orthophosphate <=> Guanine + 2-Deoxy-D-ribose 1-phosphate (R01969, EC 2.4.2.1). Catalysed by purine-nucleoside phosphorylase: HMPREF0946_00002.
* Guanine => GMP. GMP + Diphosphate <=> Guanine + 5-Phospho-alpha-D-ribose 1-diphosphate (R01229, EC 2.4.2.8). Catalysed by hypoxanthine phosphoribosyltransferase: HMPREF0946_01024.
* dGMP <=> dGDP. ATP + dGMP <=> ADP + dGDP (R02090, EC 2.7.4.8). Catalysed by guanylate kinase: HMPREF0946_01950.
* Uracil => UMP. UMP + Diphosphate <=> Uracil + 5-Phospho-alpha-D-ribose 1-diphosphate (R00966, EC 2.4.2.9). Catalysed by uracil phosphoribosyltransferase: HMPREF0946_00039; pyrimidine operon attenuation protein / uracil phosphoribosyltransferase: HMPREF0946_01966.
* CMP <=> CDP. ATP + CMP <=> ADP + CDP (R00512, EC 2.7.4.25). Catalysed by CMP/dCMP kinase: HMPREF0946_01669.
* dCMP => dUMP. dCMP + H2O <=> dUMP + Ammonia (R01663, EC 3.5.4.12). Catalysed by dCMP deaminase: HMPREF0946_01658.
* dUMP => dUDP. ATP + dUMP <=> ADP + dUDP (R02098, EC 2.7.4.9). Catalysed by dTMP kinase: HMPREF0946_00782.
* dCMP <=> dCDP. ATP + dCMP <=> ADP + dCDP (R01665, EC 2.7.4.25). Catalysed by CMP/dCMP kinase: HMPREF0946_01669.
* dTTP => dTMP. dTTP + H2O <=> dTMP + Diphosphate (R11323, EC 3.6.1.-). Catalysed by nucleoside triphosphate pyrophosphatase: HMPREF0946_00244.
* Adenosine <=> Adenine. Adenosine + Orthophosphate <=> Adenine + alpha-D-Ribose 1-phosphate (R01561, EC 2.4.2.1). Catalysed by purine-nucleoside phosphorylase: HMPREF0946_00002; purine-nucleoside/S-methyl-5'-thioadenosine phosphorylase / adenosine deaminase: HMPREF0946_01723.
* Xanthine => Xanthosine 5'-phosphate. Xanthosine 5'-phosphate + Diphosphate <=> Xanthine + 5-Phospho-alpha-D-ribose 1-diphosphate (R02142, EC 2.4.2.8). Catalysed by hypoxanthine phosphoribosyltransferase: HMPREF0946_01024.
* Xanthosine <=> Xanthine. Xanthosine + Orthophosphate <=> Xanthine + alpha-D-Ribose 1-phosphate (R02297, EC 2.4.2.1). Catalysed by purine-nucleoside phosphorylase: HMPREF0946_00002.
* ATP => dATP. ATP + Formate <=> dATP + CO2 + H2O (R11634, EC 1.1.98.6). Catalysed by ribonucleoside-triphosphate reductase (formate): HMPREF0946_01005.
* GTP => dGTP. GTP + Formate <=> dGTP + CO2 + H2O (R11633, EC 1.1.98.6). Catalysed by ribonucleoside-triphosphate reductase (formate): HMPREF0946_01005.
* UTP => UMP. UTP + H2O <=> UMP + Diphosphate (R00662, EC 3.6.1.-). Catalysed by nucleoside triphosphate pyrophosphatase: HMPREF0946_00244.
* UTP => dUTP. UTP + Formate <=> dUTP + CO2 + H2O (R11635, EC 1.1.98.6). Catalysed by ribonucleoside-triphosphate reductase (formate): HMPREF0946_01005.
* CTP => CMP. CTP + H2O <=> CMP + Diphosphate (R00515, EC 3.6.1.-). Catalysed by nucleoside triphosphate pyrophosphatase: HMPREF0946_00244.
* CTP => dCTP. CTP + Formate <=> dCTP + CO2 + H2O (R11636, EC 1.1.98.6). Catalysed by ribonucleoside-triphosphate reductase (formate): HMPREF0946_01005.
* Deoxyinosine <=> Hypoxanthine. Deoxyinosine + Orthophosphate <=> Hypoxanthine + 2-Deoxy-D-ribose 1-phosphate (R02748, EC 2.4.2.1). Catalysed by purine-nucleoside phosphorylase: HMPREF0946_00002.
* dAMP <=> dADP. ATP + dAMP <=> ADP + dADP (R01547, EC 2.7.4.3). Catalysed by adenylate kinase: HMPREF0946_00759.
* Deoxyadenosine <=> Adenine. Deoxyadenosine + Orthophosphate <=> Adenine + 2-Deoxy-D-ribose 1-phosphate (R02557, EC 2.4.2.1). Catalysed by purine-nucleoside phosphorylase: HMPREF0946_00002.
